Squalene and cholesterol synthesis in Clostridium clostridioforme 90A1
Subsystem of AGORA2 Clostridium clostridioforme 90A1, a genome-scale metabolic model of Clostridium clostridioforme 90A1, version 2.01. It holds 3 reactions and 7 genes.

reaction | equation | compartment | EC | gene rule | PMID
FDPDPL: (2E,6E)-farnesyl-diphosphate diphosphate-lyase(alpha-farnesene-forming) | Farnesyl diphosphate ⇌ alpha-Farnesene + Diphosphate | cytosol | - | HMPREF1087_RS21685 or WP_002586760.1 | -
IPDDI: Isopentenyl-Diphosphate D-Isomerase | Isopentenyl diphosphate ⇌ Dimethylallyl diphosphate | cytosol | 5.3.3.2 | WP_002588409.1 or HMPREF1087_RS24720 | -
MEVK1c: Mevalonate Kinase (ATP) Cytosol | ATP + (R)-mevalonate → (R)-5-phosphonatomevalonate(3-) + ADP + proton | cytosol | - | HMPREF1087_RS14140 or WP_002583570.1 or HMPREF1087_RS04000 | -

Genes: HMPREF1087_RS21685, WP_002586760.1, WP_002588409.1, HMPREF1087_RS24720, HMPREF1087_RS14140, WP_002583570.1, HMPREF1087_RS04000